One subsystem of AOryzifermentans (Anna-cell/mimeco), a genome-scale metabolic model of an organism or community that the file does not name: 64 reactions and 8 genes.

1. Dodecanoyl-[acyl-carrier protein]:malonyl-CoA C-acyltransferase(decarboxylating, oxoacyl- and enoyl-reducing), EC 2.3.1.86
   H+ + NADH + (2E)-Dodecenoyl-[acp] -> NAD + Dodecanoyl-ACP  (cytosol)
   Genes: WP_035351437.1 or WP_089179205.1
   KEGG R04724; MetaNetX MNXR109080

2. dodecanoyl-[acyl-carrier-protein]:malonyl-[acyl-carrier-protein] C-acyltransferase (decarboxylating), EC 2.3.1.179, 2.3.1.41
   H+ + Dodecanoyl-ACP + Malonyl-acyl-carrierprotein- -> CO2 + 3-oxotetradecanoyl-acp + ACP  (cytosol)
   Genes: WP_006115244.1 or WP_089179205.1 or WP_089179255.1
   KEGG R04726; MetaNetX MNXR109082

3. (3R)-3-Hydroxytetradecanoyl-[acyl-carrier-protein]:NADP+ oxidoreductase, EC 2.3.1.86
   NADP + HMA <-> H+ + NADPH + 3-oxotetradecanoyl-acp  (cytosol)
   Genes: WP_089178930.1 or WP_089179205.1
   KEGG R04566; MetaNetX MNXR94944

4. acetyl-CoA:[acyl-carrier-protein] S-acetyltransferase, EC 2.3.1.86
   Acetyl-CoA + ACP <-> CoA + Acetyl-ACP  (cytosol)
   Genes: WP_089179205.1 or WP_089179255.1
   KEGG R01624; MetaNetX MNXR95376

5. Acyl-[acyl-carrier-protein]:malonyl-[acyl-carrier-protein] C-acyltransferase (decarboxylating), EC 2.3.1.179, 2.3.1.41
   H+ + Malonyl-acyl-carrierprotein- + Acetyl-ACP -> CO2 + Acetoacetyl-ACP + ACP  (cytosol)
   Genes: WP_006115244.1 or WP_089179205.1 or WP_089179255.1
   KEGG R04355; MetaNetX MNXR100912

6. (3R)-3-Hydroxybutanoyl-[acyl-carrier protein]:NADP+ oxidoreductase, EC 2.3.1.86
   NADP + (R)-3-Hydroxybutanoyl-[acyl-carrier protein] <-> H+ + NADPH + Acetoacetyl-ACP  (cytosol)
   Genes: WP_089178930.1 or WP_089179205.1
   KEGG R04533; MetaNetX MNXR94951

7. Malonyl-CoA:[acyl-carrier-protein] S-malonyltransferase, EC 2.3.1.86
   Malonyl-CoA + ACP -> CoA + Malonyl-acyl-carrierprotein-  (cytosol)
   Genes: WP_089178931.1 or WP_089179205.1
   KEGG R01626; MetaNetX MNXR101421

8. Octanoyl-[acyl-carrier protein]:malonyl-[acyl-carrier-protein] C-acyltransferase (decarboxylating), EC 2.3.1.179, 2.3.1.41
   H+ + Octanoyl-ACP + Malonyl-acyl-carrierprotein- -> CO2 + 3-oxodecanoyl-acp + ACP  (cytosol)
   Genes: WP_006115244.1 or WP_089179205.1 or WP_089179255.1
   KEGG R04960; MetaNetX MNXR109251

9. (3R)-3-Hydroxydecanoyl-[acyl-carrier-protein]:NADP+ oxidoreductase, EC 2.3.1.86
   H+ + NADPH + 3-oxodecanoyl-acp -> NADP + (R)-3-Hydroxydecanoyl-[acyl-carrier protein]  (cytosol)
   Genes: WP_089178930.1 or WP_089179205.1
   KEGG R04534; MetaNetX MNXR94941

10. (3R)-3-Hydroxybutanoyl-[acyl-carrier-protein] hydro-lyase, EC 2.3.1.86
   (R)-3-Hydroxydecanoyl-[acyl-carrier protein] <-> H2O + (2E)-Decenoyl-[acp]  (cytosol)
   Genes: WP_089179205.1 or WP_414144931.1
   KEGG R04535; MetaNetX MNXR94876

11. Decanoyl-[acyl-carrier protein]:malonyl-CoA C-acyltransferase(decarboxylating, oxoacyl- and enoyl-reducing), EC 2.3.1.86
   H+ + NADH + (2E)-Decenoyl-[acp] -> NAD + Decanoyl-ACP  (cytosol)
   Genes: WP_035351437.1 or WP_089179205.1
   KEGG R04961; MetaNetX MNXR109252

12. Decanoyl-[acyl-carrier protein]:malonyl-[acyl-carrier-protein] C-acyltransferase (decarboxylating), EC 2.3.1.179, 2.3.1.41
   H+ + Decanoyl-ACP + Malonyl-acyl-carrierprotein- -> CO2 + 3-oxododecanoyl-acp + ACP  (cytosol)
   Genes: WP_006115244.1 or WP_089179205.1 or WP_089179255.1
   KEGG R04963; MetaNetX MNXR109254

13. (3R)-3-Hydroxydodecanoyl-[acyl-carrier-protein]:NADP+ oxidoreductase, EC 2.3.1.86
   NADP + D-3-Hydroxydodecanoyl-[acp] <-> H+ + NADPH + 3-oxododecanoyl-acp  (cytosol)
   Genes: WP_089178930.1 or WP_089179205.1
   KEGG R04964; MetaNetX MNXR94942

14. Tetradecanoyl-[acyl-carrier protein]:malonyl-[acyl-carrier-protein] C-acyltransferase (decarboxylating), EC 2.3.1.179, 2.3.1.41
   H+ + Myristoyl-ACP + Malonyl-acyl-carrierprotein- -> CO2 + 3-oxohexadecanoyl-acp + ACP  (cytosol)
   Genes: WP_006115244.1 or WP_089179205.1 or WP_089179255.1
   KEGG R04968; MetaNetX MNXR109257

15. (3R)-3-Hydroxypalmitoyl-[acyl-carrier-protein]:NADP+ oxidoreductase, EC 2.3.1.86
   NADP + R-3-hydroxypalmitoyl-acyl-carrierprotein- <-> H+ + NADPH + 3-oxohexadecanoyl-acp  (cytosol)
   Genes: WP_089178930.1 or WP_089179205.1
   KEGG R04543; MetaNetX MNXR94946

16. butyryl-[acyl-carrier protein]:malonyl-[acyl-carrier-protein] C-acyltransferase (decarboxylating), EC 2.3.1.179, 2.3.1.41
   H+ + Butyryl-ACP + Malonyl-acyl-carrierprotein- -> CO2 + 3-Oxohexanoyl-[acp] + ACP  (cytosol)
   Genes: WP_006115244.1 or WP_089179205.1 or WP_089179255.1
   KEGG R04952; MetaNetX MNXR109245

17. (3R)-3-Hydroxyhexanoyl-[acyl-carrier-protein]:NADP+ oxidoreductase, EC 2.3.1.86
   NADP + D-3-Hydroxyhexanoyl-[acp] <-> H+ + NADPH + 3-Oxohexanoyl-[acp]  (cytosol)
   Genes: WP_089178930.1 or WP_089179205.1
   KEGG R04953; MetaNetX MNXR94952

18. hexanoyl-[acyl-carrier protein]:malonyl-[acyl-carrier-protein] C-acyltransferase (decarboxylating), EC 2.3.1.179, 2.3.1.41
   H+ + Hexanoyl-ACP + Malonyl-acyl-carrierprotein- -> CO2 + 3-oxooctanoyl-acp + ACP  (cytosol)
   Genes: WP_006115244.1 or WP_089179205.1 or WP_089179255.1
   KEGG R04957; MetaNetX MNXR109248

19. (3R)-3-Hydroxyoctanoyl-[acyl-carrier-protein]:NADP+ oxidoreductase, EC 2.3.1.86
   NADP + (R)-3-Hydroxyoctanoyl-[acyl-carrier protein] <-> H+ + NADPH + 3-oxooctanoyl-acp  (cytosol)
   Genes: WP_089178930.1 or WP_089179205.1
   KEGG R04536; MetaNetX MNXR94953

20. 3-oxoacyl-[acyl-carrier-protein] synthase (n-C12:1), EC 2.3.1.179, 2.3.1.41
   H+ + Malonyl-acyl-carrierprotein- + cis-dec-3-enoyl-[acyl-carrier protein] -> CO2 + ACP + 3-oxo-cis-dodec-5-enoyl-[acyl-carrier protein]  (cytosol)
   Genes: WP_006115244.1

21. 3-oxoacyl-[acyl-carrier-protein] reductase (n-C12:1), EC 1.1.1.100
   H+ + NADPH + 3-oxo-cis-dodec-5-enoyl-[acyl-carrier protein] <-> NADP + (R)-3-hydroxy-cis-dodec-5-enoyl-[acyl-carrier protein]  (cytosol)
   Genes: WP_089178930.1

22. 3-hydroxyacyl-[acyl-carrier-protein] dehydratase (n-C12:1), EC 4.2.1.59, 4.2.1.58, 4.2.1.60, 4.2.1.61
   (R)-3-hydroxy-cis-dodec-5-enoyl-[acyl-carrier protein] -> H2O + trans-3-cis-5-dodecenoyl-[acyl-carrier protein]  (cytosol)
   Genes: WP_414144931.1

23. enoyl-[acyl-carrier-protein] reductase (NADH) (n-C12:1), EC 1.3.1.9
   H+ + NADH + trans-3-cis-5-dodecenoyl-[acyl-carrier protein] <-> NAD + cis-dodec-5-enoyl-[acyl-carrier protein]  (cytosol)
   Genes: WP_035351437.1

24. 3-oxoacyl-[acyl-carrier-protein] synthase (n-C14:1), EC 2.3.1.179, 2.3.1.41
   H+ + Malonyl-acyl-carrierprotein- + cis-dodec-5-enoyl-[acyl-carrier protein] -> CO2 + ACP + 3-oxo-cis-myristol-7-eoyl-[acyl-carrier protein]  (cytosol)
   Genes: WP_006115244.1

25. 3-oxoacyl-[acyl-carrier-protein] reductase (n-C14:1), EC 1.1.1.100
   H+ + NADPH + 3-oxo-cis-myristol-7-eoyl-[acyl-carrier protein] <-> NADP + (R)-3-hydroxy-cis-myristol-7-eoyl-[acyl-carrier protein]  (cytosol)
   Genes: WP_089178930.1

26. 3-hydroxyacyl-[acyl-carrier-protein] dehydratase (n-C14:1), EC 4.2.1.59, 4.2.1.58, 4.2.1.60, 4.2.1.61
   (R)-3-hydroxy-cis-myristol-7-eoyl-[acyl-carrier protein] -> H2O + trans-3-cis-7-myristoleoyl-[acyl-carrier protein]  (cytosol)
   Genes: WP_414144931.1

27. enoyl-[acyl-carrier-protein] reductase (NADH) (n-C14:1), EC 1.3.1.9
   H+ + NADH + trans-3-cis-7-myristoleoyl-[acyl-carrier protein] <-> NAD + Tetradecenoyl-ACP  (cytosol)
   Genes: WP_035351437.1

28. 3-oxoacyl-[acyl-carrier-protein] synthase (n-C16:1), EC 2.3.1.179, 2.3.1.41
   H+ + Malonyl-acyl-carrierprotein- + Tetradecenoyl-ACP -> CO2 + ACP + 3-oxo-cis-palm-9-eoyl-[acyl-carrier protein]  (cytosol)
   Genes: WP_006115244.1

29. 3-oxoacyl-[acyl-carrier-protein] reductase (n-C16:1), EC 1.1.1.100
   H+ + NADPH + 3-oxo-cis-palm-9-eoyl-[acyl-carrier protein] <-> NADP + (R)-3-hydroxy-cis-palm-9-eoyl-[acyl-carrier protein]  (cytosol)
   Genes: WP_089178930.1

30. 3-hydroxyacyl-[acyl-carrier-protein] dehydratase (n-C16:1), EC 4.2.1.59, 4.2.1.58, 4.2.1.60, 4.2.1.61
   (R)-3-hydroxy-cis-palm-9-eoyl-[acyl-carrier protein] -> H2O + trans-3-cis-9-palmitoleoyl-[acyl-carrier protein]  (cytosol)
   Genes: WP_414144931.1

31. enoyl-[acyl-carrier-protein] reductase (NADH) (n-C16:1), EC 1.3.1.9
   H+ + NADH + trans-3-cis-9-palmitoleoyl-[acyl-carrier protein] <-> NAD + Hexadecenoyl-ACP  (cytosol)
   Genes: WP_035351437.1

32. 3-oxoacyl-[acyl-carrier-protein] synthase (n-C18:1), EC 2.3.1.179, 2.3.1.41
   H+ + Malonyl-acyl-carrierprotein- + Hexadecenoyl-ACP -> CO2 + ACP + 3-oxo-cis-vacc-11-enoyl-[acyl-carrier protein]  (cytosol)
   Genes: WP_006115244.1

33. 3-oxoacyl-[acyl-carrier-protein] reductase (n-C18:1), EC 1.1.1.100
   H+ + NADPH + 3-oxo-cis-vacc-11-enoyl-[acyl-carrier protein] <-> NADP + (R)-3-hydroxy-cis-vacc-11-enoyl-[acyl-carrier protein]  (cytosol)
   Genes: WP_089178930.1

34. 3-hydroxyacyl-[acyl-carrier-protein] dehydratase (n-C18:1), EC 4.2.1.59, 4.2.1.58, 4.2.1.60, 4.2.1.61
   (R)-3-hydroxy-cis-vacc-11-enoyl-[acyl-carrier protein] -> H2O + trans-3-cis-11-vacceoyl-[acyl-carrier protein]  (cytosol)
   Genes: WP_414144931.1

35. enoyl-[acyl-carrier-protein] reductase (NADH) (n-C18:1), EC 1.3.1.9
   H+ + NADH + trans-3-cis-11-vacceoyl-[acyl-carrier protein] <-> NAD + Octadecenoyl-ACP  (cytosol)
   Genes: WP_035351437.1

36. 3-oxoacyl-[acyl-carrier-protein] synthase (n-C18:0), EC 2.3.1.179, 2.3.1.41
   H+ + Malonyl-acyl-carrierprotein- + Palmitoyl-ACP -> CO2 + ACP + 3-Oxooctadecanoyl-[acyl-carrier protein]  (cytosol)
   Genes: WP_006115244.1

37. 3-oxoacyl-[acyl-carrier-protein] reductase (n-C18:0), EC 1.1.1.100
   H+ + NADPH + 3-Oxooctadecanoyl-[acyl-carrier protein] <-> NADP + R-3-Hydroxyoctadecanoyl-acyl-carrierprotein-  (cytosol)
   Genes: WP_089178930.1

38. 3-hydroxyacyl-[acyl-carrier-protein] dehydratase (n-C18:0), EC 4.2.1.59, 4.2.1.58, 4.2.1.60, 4.2.1.61
   R-3-Hydroxyoctadecanoyl-acyl-carrierprotein- -> H2O + trans-octadec-2-enoyl-[acyl-carrier protein]  (cytosol)
   Genes: WP_414144931.1
   KEGG R07764; MetaNetX MNXR94883

39. b-ketoacyl synthetase (Iso-C14:0), EC 2.3.1.179, 2.3.1.41
   12 H+ + 8 NADPH + 4 Malonyl-acyl-carrierprotein- + Iso-C6:0 ACP -> 4 H2O + 4 CO2 + 8 NADP + 4 ACP + Iso-C14:0 ACP  (cytosol)
   Genes: WP_006115244.1

40. b-ketoacyl synthetase (Iso-C15:0), EC 2.3.1.179, 2.3.1.41
   12 H+ + 8 NADPH + 4 Malonyl-acyl-carrierprotein- + Iso-C7:0 ACP -> 4 H2O + 4 CO2 + 8 NADP + 4 ACP + iso-C15:0 ACP  (cytosol)
   Genes: WP_006115244.1

41. b-ketoacyl synthetase (C15:0), EC 2.3.1.179, 2.3.1.41
   15 H+ + 10 NADPH + 5 Malonyl-acyl-carrierprotein- + Fatty Acid (n-C5:0 ACP) -> 5 H2O + 5 CO2 + 10 NADP + 5 ACP + pentadecanoyl-ACP (n-C15:0ACP)  (cytosol)
   Genes: WP_006115244.1

42. b-ketoacyl synthetase (Iso-C16:0), EC 2.3.1.179, 2.3.1.41
   15 H+ + 10 NADPH + 5 Malonyl-acyl-carrierprotein- + Iso-C6:0 ACP -> 5 H2O + 5 CO2 + 10 NADP + 5 ACP + Iso-C16:0 ACP  (cytosol)
   Genes: WP_006115244.1

43. b-ketoacyl synthetase (C17:0), EC 2.3.1.179, 2.3.1.41
   18 H+ + 12 NADPH + 6 Malonyl-acyl-carrierprotein- + Fatty Acid (n-C5:0 ACP) -> 6 H2O + 6 CO2 + 12 NADP + 6 ACP + heptadecanoyl-ACP (n-C17:0ACP)  (cytosol)
   Genes: WP_006115244.1

44. MALONYL-ACPDECARBOX-RXN, EC 2.3.1.179, 2.3.1.41
   H+ + Malonyl-acyl-carrierprotein- -> CO2 + Acetyl-ACP  (cytosol)
   Genes: WP_006115244.1

45. (3R)-3-Hydroxybutanoyl-[acyl-carrier-protein] hydro-lyase, EC 4.2.1.59, 4.2.1.58, 4.2.1.60, 4.2.1.61
   (R)-3-Hydroxybutanoyl-[acyl-carrier protein] -> H2O + But-2-enoyl-[acyl-carrier protein]  (cytosol)
   Genes: WP_414144931.1
   KEGG R04428; MetaNetX MNXR94886

46. Butyryl-[acyl-carrier protein]:malonyl-CoA C-acyltransferase(decarboxylating, oxoacyl- and enoyl-reducing), EC 2.3.1.86
   H+ + NADH + But-2-enoyl-[acyl-carrier protein] -> NAD + Butyryl-ACP  (cytosol)
   Genes: WP_035351437.1 or WP_089179205.1
   KEGG R04429; MetaNetX MNXR108883

47. 3-hydroxyacyl-[acyl-carrier-protein] dehydratase (n-C4:0), EC 4.2.1.59, 4.2.1.58, 4.2.1.60, 4.2.1.61
   (R)-3-Hydroxyacyl-[acyl-carrier protein] <-> H2O + But-2-enoyl-[acyl-carrier protein]  (cytosol)
   Genes: WP_414144931.1

48. (3R)-3-Hydroxybutanoyl-[acyl-carrier-protein] hydro-lyase, EC 2.3.1.86
   D-3-Hydroxyhexanoyl-[acp] <-> H2O + (2E)-Hexenoyl-[acp]  (cytosol)
   Genes: WP_089179205.1 or WP_414144931.1
   KEGG R04954; MetaNetX MNXR94887

49. Hexanoyl-[acyl-carrier protein]:malonyl-CoA C-acyltransferase(decarboxylating, oxoacyl- and enoyl-reducing), EC 2.3.1.86
   H+ + NADH + (2E)-Hexenoyl-[acp] -> NAD + Hexanoyl-ACP  (cytosol)
   Genes: WP_035351437.1 or WP_089179205.1
   KEGG R04955; MetaNetX MNXR109246

50. (3R)-3-Hydroxypalmitoyl-[acyl-carrier-protein] hydro-lyase, EC 2.3.1.86
   R-3-hydroxypalmitoyl-acyl-carrierprotein- <-> H2O + (2E)-Hexadecenoyl-[acp]  (cytosol)
   Genes: WP_089179205.1 or WP_414144931.1
   KEGG R04544; MetaNetX MNXR94881

51. Hexadecanoyl-[acyl-carrier protein]:malonyl-CoA C-acyltransferase(decarboxylating, oxoacyl- and enoyl-reducing), EC 2.3.1.86
   H+ + NADH + (2E)-Hexadecenoyl-[acp] -> NAD + hexadecanoyl-acp  (cytosol)
   Genes: WP_035351437.1 or WP_089179205.1
   KEGG R04969; MetaNetX MNXR109258

52. trans hexadecenoyl-[acp] reductase, EC 1.3.1.9
   H+ + NADH + (2E)-Hexadecenoyl-[acp] -> NAD + Palmitoyl-ACP  (cytosol)
   Genes: WP_035351437.1

53. (3R)-3-Hydroxybutanoyl-[acyl-carrier-protein] hydro-lyase, EC 2.3.1.86
   (R)-3-Hydroxyoctanoyl-[acyl-carrier protein] -> H2O + (2E)-Octenoyl-[acp]  (cytosol)
   Genes: WP_089179205.1 or WP_414144931.1
   KEGG R04537; MetaNetX MNXR94888

54. Octanoyl-[acyl-carrier protein]:malonyl-CoA C-acyltransferase(decarboxylating, oxoacyl- and enoyl-reducing), EC 2.3.1.86
   H+ + NADH + (2E)-Octenoyl-[acp] -> NAD + Octanoyl-ACP  (cytosol)
   Genes: WP_035351437.1 or WP_089179205.1
   KEGG R04958; MetaNetX MNXR109249

55. (3R)-3-Hydroxypalmitoyl-[acyl-carrier-protein] hydro-lyase, EC 2.3.1.86
   HMA <-> H2O + (2E)-Tetradecenoyl-[acp]  (cytosol)
   Genes: WP_089179205.1 or WP_414144931.1
   KEGG R04568; MetaNetX MNXR94879

56. Tetradecanoyl-[acyl-carrier protein]:malonyl-CoA C-acyltransferase(decarboxylating, oxoacyl- and enoyl-reducing), EC 2.3.1.86
   H+ + NADH + (2E)-Tetradecenoyl-[acp] -> NAD + Myristoyl-ACP  (cytosol)
   Genes: WP_035351437.1 or WP_089179205.1
   KEGG R04966; MetaNetX MNXR109255

57. acyl-[acyl-carrier-protein]:NAD+ oxidoreductase, EC 1.3.1.9
   H+ + NADH + trans-2,3-Dehydroacyl-[acyl-carrier protein] -> NAD + Acyl-[acyl-carrier protein]  (cytosol)
   Genes: WP_035351437.1
   KEGG R01403; MetaNetX MNXR106970

58. S-Adenosyl-L-methionine:unsaturated-phospholipid methyltransferase (cyclizing), EC 2.1.1.79
   S-Adenosyl-L-methionine + Phospholipid olefinic fatty acid -> H+ + S-Adenosyl-homocysteine + Phospholipid cyclopropane fatty acid  (cytosol)
   Genes: WP_089178856.1
   KEGG R03411; MetaNetX MNXR108154

59. (3R)-3-Hydroxypalmitoyl-[acyl-carrier protein] hydro-lyase, EC 4.2.1.59, 4.2.1.58, 4.2.1.60, 4.2.1.61
   R-3-hydroxypalmitoyl-acyl-carrierprotein- <-> H2O + 2-Hexadecenoyl-[acyl-carrier protein]  (cytosol)
   Genes: WP_414144931.1

60. rxn07579, EC 1.3.1.9
   H+ + NADH + (2E)-Octadecenoyl-[acp] -> NAD + Stearoyl-[acyl-carrier protein]  (cytosol)
   Genes: WP_035351437.1
   KEGG R07765; MetaNetX MNXR111353

61. cyclopropane fatty acid synthase (Phosphatidylethanolamine, n-C16:0), EC 2.1.1.79
   2 S-Adenosyl-L-methionine + phosphatidylethanolamine dihexadec-9enoyl -> 3 H+ + 2 S-Adenosyl-homocysteine + cyclopropane phosphatidylethanolamine dihexadec-9,10-cyclo-anoyl  (cytosol)
   Genes: WP_089178856.1

62. cyclopropane fatty acid synthase (Phosphatidylglycerol, n-C16:0), EC 2.1.1.79
   2 S-Adenosyl-L-methionine + Phosphatidylglycerol dihexadec-9-enoyl -> 2 H+ + 2 S-Adenosyl-homocysteine + cyclopropane phosphatidylglycerol dihexadec-9,10-cyclo-anoyl  (cytosol)
   Genes: WP_089178856.1

63. cyclopropane fatty acid synthase (Phosphatidylethanolamine, n-C18:0), EC 2.1.1.79
   2 S-Adenosyl-L-methionine + phosphatidylethanolamine dioctadec-11-enoyl -> 3 H+ + 2 S-Adenosyl-homocysteine + cyclopropane phosphatidylethanolamine dioctadec-11,12-cyclo-anoyl  (cytosol)
   Genes: WP_089178856.1

64. cyclopropane fatty acid synthase (Phosphatidylglycerol, n-C18:0), EC 2.1.1.79
   2 S-Adenosyl-L-methionine + Phosphatidylglycerol dioctadec-11-enoyl -> 2 H+ + 2 S-Adenosyl-homocysteine + cyclopropane phosphatidylglycerol dioctadec-11,12-cyclo-anoyl  (cytosol)
   Genes: WP_089178856.1

Subsystem: mycolate biosynthesis